AGORA 1.03 Propionibacterium acidipropionici ATCC 4875: Inositol phosphate metabolism
Organism: Propionibacterium acidipropionici ATCC 4875
7 reactions and 12 genes.

1. inositol 2 dehydrogenase, EC 1.1.1.18
   myo-inositol + Nicotinamide adenine dinucleotide → 2-Inosose + proton + Nicotinamide adenine dinucleotide - reduced  (cytosol)
   Genes: g.25121.CDS.249 or g.25121.CDS.3262 or g.25121.CDS.526 or g.25121.CDS.3276 or g.25121.CDS.3103

2. 2-Inosose dehydratase, EC 4.2.1.44
   2-Inosose → D-2,3-Diketo 4-deoxy-epi-inositol + Water  (cytosol)
   Genes: g.25121.CDS.3167 or g.25121.CDS.3345

3. D-2,3-Diketo 4-deoxy-epi-inositol dehydratase, EC 3.7.1
   D-2,3-Diketo 4-deoxy-epi-inositol + Water → 2-deoxy-5-keto-D-gluconic acid + proton  (cytosol)
   Genes: g.25121.CDS.84

4. 5-deoxy-glucuronate isomerase (EC 5.3.1.-)
   5-Deoxy glucuronic acid ⇌ 2-deoxy-5-keto-D-gluconic acid  (cytosol)
   Genes: g.25121.CDS.821

5. 2-Deoxy-5-Keto-D-gluconate kinase, EC 2.7.1.92
   ATP + 2-deoxy-5-keto-D-gluconic acid → ADP + 6-phosphonato-5-dehydro-2-deoxy-D-gluconate(3-) + proton  (cytosol)
   Genes: g.25121.CDS.821 and g.25121.CDS.665

6. 2-Deoxy-5-keto-D-gluconate 6-phosphate aldolase, EC 4.1.2.29
   6-phosphonato-5-dehydro-2-deoxy-D-gluconate(3-) → Dihydroxyacetone phosphate + 3-oxopropanoate  (cytosol)
   Genes: g.25121.CDS.189

7. D-2,3-Dikety 4-deoxy-epi-inisitol dehydratase
   D-2,3-Diketo 4-deoxy-epi-inositol + Water → 5-Deoxy glucuronic acid + proton  (cytosol)
   Genes: g.25121.CDS.84 or g.25121.CDS.353

Genes: g.25121.CDS.3167, g.25121.CDS.3345, g.25121.CDS.821, g.25121.CDS.665, g.25121.CDS.189, g.25121.CDS.84, g.25121.CDS.353, g.25121.CDS.249, g.25121.CDS.3262, g.25121.CDS.526, g.25121.CDS.3276, g.25121.CDS.3103